One subsystem of AGORA2 Salmonella enterica subsp enterica serovar Enteritidis str 543463 42 20, a genome-scale metabolic model of Salmonella enterica subsp enterica serovar Enteritidis str 543463 42 20, version 2.01: 17 reactions and 9 genes.

1. 8-amino-7-oxononanoate synthase, EC 2.3.1.47
   L-alanine + H+ + Pimeloyl-CoA ⇌ 8-Amino-7-oxononanoate + CO2 + CoA  (cytosol)

2. adenosylmethionine-8-amino-7-oxononanoate transaminase, EC 2.6.1.62
   8-Amino-7-oxononanoate + S-Adenosyl-L-methionine ⇌ S-Adenosyl-4-methylthio-2-oxobutanoate + 7,8-Diaminononanoate  (cytosol)
   Genes: 984233.3.3362.peg

3. dethiobiotin synthase, EC 6.3.3.3
   ATP + CO2 + 7,8-Diaminononanoate → ADP + Dethiobiotin + 3 H+ + phosphate  (cytosol)
   Genes: 984233.3.3366.peg or 984233.3.4826.peg

4. Biotin synthase, EC 2.8.1.6
   S-Adenosyl-L-methionine + Dethiobiotin + Sulfur → Biotin + 5-Deoxyadenosine + H+ + L-methionine  (cytosol)
   Genes: 984233.3.3363.peg

5. Biotin sulfoxide reductase, EC 1.-.-.-
   d-biotin d-sulfoxide + H+ + NADH → Biotin + H2O + NAD+  (cytosol)
   Genes: SEEE4220_RS33175

6. Biotin sulfoxide reductase, EC 1.-.-.-
   d-biotin d-sulfoxide + H+ + NADPH → Biotin + H2O + NADP+  (cytosol)
   Genes: SEEE4220_RS33175

7. biotin-carboxyl-carrier-protein:carbon-dioxide ligase (ADP-forming)
   Holocarboxylase (biotin covalent bound to Lys residue of apoC) + ATP + Bicarbonate → ADP + Carboxybiotin-carboxyl-carrier protein + H+ + phosphate  (cytosol)
   Genes: SEEE4220_RS44120 and SEEE4220_RS43050 and unknown gene and SEEE4220_RS44125

8. Malonyl-CoA methyltransferase BioC, EC 2.1.1.197
   S-Adenosyl-L-methionine + Malonyl-CoA → S-Adenosyl-L-homocysteine + Malonyl-CoA methyl ester  (cytosol)

9. Malonyl-CoA condensation catalyzed by FabH
   H+ + Malonyl-[acyl-carrier protein] + Malonyl-CoA methyl ester → 3-ketoglutaryl-ACP methyl ester + CO2 + CoA  (cytosol)

10. 3-ketoacyl-ACP-reductase (FabG)
   3-ketoglutaryl-ACP methyl ester + H+ + NADPH → 3-hydroxyglutaryl-ACP methyl ester + NADP+  (cytosol)

11. 3-hydroxyacyl-ACP-dehydratase (FabZ)
   3-hydroxyglutaryl-ACP methyl ester → Enoylglutaryl-ACP methyl ester + H2O  (cytosol)

12. Enoyl-ACP-reductase (FabI)
   Enoylglutaryl-ACP methyl ester + H+ + NADPH → Glutaryl-ACP methyl ester + NADP+  (cytosol)

13. Glutaryl-ACP condensation catalyzed by FabB or FabF
   Glutaryl-ACP methyl ester + H+ + Malonyl-[acyl-carrier protein] → 3-ketopimeloyl-ACP methyl ester + acyl carrier protein + CO2  (cytosol)

14. 3-ketoacyl-ACP-reductase (FabG)
   3-ketopimeloyl-ACP methyl ester + H+ + NADPH → 3-hydroxypimeloyl-ACP methyl ester + NADP+  (cytosol)

15. 3-hydroxyacyl-ACP-dehydratase (FabZ)
   3-hydroxypimeloyl-ACP methyl ester → Enoylpimeloyl-ACP methyl ester + H2O  (cytosol)

16. Enoyl-ACP-reductase (FabI)
   Enoylpimeloyl-ACP methyl ester + H+ + NADPH → NADP+ + Pimeloyl-ACP methyl ester  (cytosol)

17. Cleavage of ester from pimeloyl-ACP methyl ester (BioH), EC 3.1.1.85
   H2O + Pimeloyl-ACP methyl ester → H+ + methanol + Pimeloyl-ACP  (cytosol)
   Genes: 984233.3.1542_4.peg

Genes: 984233.3.3362.peg, SEEE4220_RS33175, SEEE4220_RS44120, SEEE4220_RS43050, SEEE4220_RS44125, 984233.3.3363.peg, 984233.3.3366.peg, 984233.3.4826.peg, 984233.3.1542_4.peg

Subsystem: Biotin metabolism